322159.8.PATRIC.KEGGprot.bhi (csbl/cdifficile_diet_interactions): Streptomycin biosynthesis
Organism: an organism or community that the file does not name
6 reactions and 10 genes.
The model file names no subsystems; reactions are grouped by the subsystem or pathway that their identifiers have in BiGG, VMH, KEGG or MetaCyc, so a group may be only a fragment of its pathway.
Gene identifiers with a prefix, such as tle:Tlet_0104, appear to be sequence matches in KEGG and can belong to other species.

reaction | equation | compartment | EC | gene rule | PMID
Hexokinase | D-Glucose + ATP ⇌ D-glucose-6-phosphate + ADP + H+ | cytosol | 2.7.1.1, 2.7.1.2 | tle:Tlet_0104 or lam:LA2_04665 or ste:STER_0770 or lay:LAB52_04435 | -
Myo-Inositol-1(Or 4)-Monophosphatase | Inositol 3-phosphate + H2O → Phosphate + L-Inositol | cytosol | 3.1.3.25 | ste:STER_1004 | -
Dttp:Alpha-D-Glucose-1-Phosphate Thymidylyltransferase | Glucose-1-phosphate + TTP ⇌ PPi + dTDPglucose | cytosol | 2.7.7.24 | ste:STER_1224 | -
Dtdp-Glucose 4,6-Dehydratase | dTDPglucose → H2O + dTDP-4-oxo-6-deoxy-D-glucose | cytosol | 4.2.1.46 | stc:str1242 | -
dTDP-4-dehydro-6-deoxy-D-glucose 3,5-epimerase | dTDP-4-oxo-6-deoxy-D-glucose ⇌ dTDP-4-oxo-L-rhamnose | cytosol | 5.1.3.13 | ste:STER_0656 or stc:str1243 | -
Dtdp-4-Dehydrorhamnose Reductase | NADPH + H+ + dTDP-4-oxo-L-rhamnose ⇌ dTDP-rhamnose + NADP | cytosol | 1.1.1.133 | ste:STER_1444 | -

Genes: tle:Tlet_0104, lam:LA2_04665, ste:STER_0770, lay:LAB52_04435, ste:STER_0656, stc:str1243, ste:STER_1004, ste:STER_1224, ste:STER_1444, stc:str1242